L_acidophilus (behzadk/ParaGEM): Transport, Outer Membrane Porin
Organism: an organism or community that the file does not name
26 reactions.
The model file names no subsystems; reactions are grouped by the subsystem or pathway that their identifiers have in BiGG, VMH, KEGG or MetaCyc, so a group may be only a fragment of its pathway.

- 2',3'-Cyclic AMP [extracellular space] <=> 2',3'-Cyclic AMP [periplasm]. 23cAMP transport via diffusion (extracellular to periplasm), no gene assigned.
- 2',3'-Cyclic CMP [extracellular space] <=> 2',3'-Cyclic CMP [periplasm]. 23cCMP transport via diffusion (extracellular to periplasm), no gene assigned.
- 2',3'-Cyclic GMP [extracellular space] <=> 2',3'-Cyclic GMP [periplasm]. 23cGMP transport via diffusion (extracellular to periplasm), no gene assigned.
- 2',3'-Cyclic UMP [extracellular space] <=> 2',3'-Cyclic UMP [periplasm]. 23cUMP transport via diffusion (extracellular to periplasm), no gene assigned.
- L-alanine-D-glutamate-meso-2,6-diaminoheptanedioate-D-alanine [extracellular space] <=> L-alanine-D-glutamate-meso-2,6-diaminoheptanedioate-D-alanine [periplasm]. LalaDgluMdapDala (pentapeptide) transport via diffusion (extracellular to periplasm), no gene assigned.
- N-Acetylmuramate [extracellular space] => N-Acetylmuramate [periplasm]. N-acetylmuramate transport via diffusion (extracellular to periplasm), no gene assigned.
- Agmatine [extracellular space] <=> Agmatine [periplasm]. Agmatine transport via diffusion (extracellular to periplasm), no gene assigned.
- L-Alanine [extracellular space] <=> L-Alanine [periplasm]. L-alanine transport via diffusion (extracellular to periplasm), no gene assigned.
- N-Acetyl-D-glucosamine(anhydrous)N-Acetylmuramic acid [extracellular space] <=> N-Acetyl-D-glucosamine(anhydrous)N-Acetylmuramic acid [periplasm]. GlcNAc-anhMurNAc transport via diffusion (extracellular to periplasm), no gene assigned.
- Beta-Alanine [extracellular space] <=> Beta-Alanine [periplasm]. Beta-alanine transport via diffusion (extracellular to periplasm), no gene assigned.
- Calcium [extracellular space] <=> Calcium [periplasm]. Calcium (Ca+2) transport via diffusion (extracellular to periplasm) (EC 3.6.3.8), no gene assigned.
- Cadmium [extracellular space] <=> Cadmium [periplasm]. Cadmium (Cd+2) transport via diffusion (extracellular to periplasm), no gene assigned.
- Chloride [extracellular space] <=> Chloride [periplasm]. Chloride (Cl-1) transport via diffusion (extracellular to periplasm), no gene assigned.
- Cu2+ [extracellular space] <=> Cu2+ [periplasm]. Copper (Cu+2) transport via diffusion (extracellular to periplasm), no gene assigned.
- D-Serine [extracellular space] <=> D-Serine [periplasm]. D-serine transport via diffusion (extracellular to periplasm), no gene assigned.
- Fe2+ [extracellular space] <=> Fe2+ [periplasm]. Iron (II) transport via diffusion (extracellular to periplasm), no gene assigned.
- Glycine [extracellular space] <=> Glycine [periplasm]. Glycine transport via diffusion (extracellular to periplasm), no gene assigned.
- Guanosine [extracellular space] <=> Guanosine [periplasm]. Guanosine transport via diffusion (extracellular to periplasm), no gene assigned.
- H2O [extracellular space] <=> H2O [periplasm]. H2O transport via diffusion (extracellular to periplasm), spontaneous (no gene).
- Potassium [extracellular space] <=> Potassium [periplasm]. Potassium transport via diffusion (extracellular to periplasm), no gene assigned.
- Magnesium [extracellular space] <=> Magnesium [periplasm]. Magnesium (Mg+2) transport via diffusion (extracellular to periplasm), no gene assigned.
- S-Methyl-L-methionine [extracellular space] <=> S-Methyl-L-methionine [periplasm]. S-methyl-L-methionine transport via diffusion (extracellular to periplasm), no gene assigned.
- Ammonium [extracellular space] <=> Ammonium [periplasm]. Ammonia transport via diffusion (extracellular to periplasm), spontaneous (no gene).
- Phosphate [extracellular space] <=> Phosphate [periplasm]. Phosphate transport via diffusion (extracellular to periplasm), no gene assigned.
- Sulfate [extracellular space] <=> Sulfate [periplasm]. Sulfate transport via diffusion (extracellular to periplasm), no gene assigned.
- Zinc [extracellular space] <=> Zinc [periplasm]. Zinc (Zn+2) transport via diffusion (extracellular to periplasm), no gene assigned.